One subsystem of 652.6 (emmamglass/ProbioticsAndWomensHealth), a genome-scale metabolic model of Aeromonas schubertii: 5 reactions and 1 gene.
The model file names no subsystems; reactions are grouped by the subsystem or pathway that their identifiers have in BiGG, VMH, KEGG or MetaCyc, so a group may be only a fragment of its pathway.
Gene identifiers with a prefix, such as rmm:ROSMUCSMR3_00907, appear to be sequence matches in KEGG and can belong to other species.

reaction | equation | compartment | EC | gene rule | PMID
S-Adenosyl-L-Methionine:Demethylspheroidene O-Methyltransferase | 3,4-Dehydrorhodopin + S-Adenosyl-L-methionine ⇌ Anhydrorhodovibrin + S-Adenosyl-homocysteine + H+ | cytosol | 2.1.1.-, 2.1.1.210 | rmm:ROSMUCSMR3_00907 | -
S-Adenosyl-L-Methionine:Demethylspheroidene O-Methyltransferase | Hydroxyspirilloxanthin + S-Adenosyl-L-methionine ⇌ Spirilloxanthin + S-Adenosyl-homocysteine + H+ | cytosol | 2.1.1.-, 2.1.1.210 | rmm:ROSMUCSMR3_00907 | -
S-Adenosyl-L-Methionine:Demethylspheroidene O-Methyltransferase | Rhodopin + S-Adenosyl-L-methionine ⇌ 3,4-Dihydroanhydrorhodovibrin + S-Adenosyl-homocysteine + H+ | cytosol | 2.1.1.210 | rmm:ROSMUCSMR3_00907 | -
S-Adenosyl-L-Methionine:Demethylspheroidene O-Methyltransferase | 3',4'-Dihydrorhodovibrin + S-Adenosyl-L-methionine ⇌ 3,4,3',4'-Tetrahydrospirilloxanthin + S-Adenosyl-homocysteine + H+ | cytosol | 2.1.1.210 | rmm:ROSMUCSMR3_00907 | -
S-Adenosyl-L-Methionine:Demethylspheroidene O-Methyltransferase | Demethylspheroidene + S-Adenosyl-L-methionine ⇌ Spheroidene + S-Adenosyl-homocysteine + H+ | cytosol | 2.1.1.210 | rmm:ROSMUCSMR3_00907 | -

Subsystem: Carotenoid biosynthesis